Lactobacillus plantarum strain Nizo2891 (Tjmoutinho/Lactobacillus): Drug metabolism - cytochrome P450
Organism: Lactiplantibacillus plantarum
3 reactions and 6 genes.
The model file names no subsystems; reactions are grouped by the subsystem or pathway that their identifiers have in BiGG, VMH, KEGG or MetaCyc, so a group may be only a fragment of its pathway.

1. 4-hydroxy-5-phenyltetrahydro-1,3-oxazin-2-one:NAD+ oxidoreductase (rxn11838_c), EC 1.1.1.1
   NAD + 4-Hydroxy-5-phenyltetrahydro-1,3-oxazin-2-one <-> NADH + H+ + 5-Phenyl-1,3-oxazinane-2,4-dione  (cytosol)
   Genes: 1590_._220_._peg_._1219 or 1590_._220_._peg_._2148 or 1590_._220_._peg_._280 or 1590_._220_._peg_._3104 or 1590_._220_._peg_._3490 or 1590_._220_._peg_._888

2. alcophosphamide:NAD+ oxidoreductase (rxn11809_c), EC 1.1.1.1
   NADH + H+ + Aldophosphamide <-> NAD + Alcophosphamide  (cytosol)
   Genes: 1590_._220_._peg_._1219 or 1590_._220_._peg_._2148 or 1590_._220_._peg_._280 or 1590_._220_._peg_._3104 or 1590_._220_._peg_._3490 or 1590_._220_._peg_._888

3. 2-phenyl-1,3-propanediol monocarbamate:NAD+ oxidoreductase (rxn11834_c), EC 1.1.1.1
   NAD + 2-Phenyl-1,3-propanediol monocarbamate <-> NADH + H+ + 3-Carbamoyl-2-phenylpropionaldehyde  (cytosol)
   Genes: 1590_._220_._peg_._1219 or 1590_._220_._peg_._2148 or 1590_._220_._peg_._280 or 1590_._220_._peg_._3104 or 1590_._220_._peg_._3490 or 1590_._220_._peg_._888